KBase model GCF_000523235.1: One carbon pool by folate
Organism: Nocardia nova SH22a
8 reactions and 13 genes.
The model file names no subsystems; reactions are grouped by the subsystem or pathway that their identifiers have in BiGG, VMH, KEGG or MetaCyc, so a group may be only a fragment of its pathway.

1. 5-methyltetrahydrofolate:NADP+ oxidoreductase, EC 1.5.1.20
   NADP + 5-Methyltetrahydrofolate ⇌ NADPH + H+ + 5-10-Methylenetetrahydrofolate  (cytosol)
   Genes: NONO_RS30840 and NONO_RS11650

2. 5,10-methylenetetrahydrofolate:NADP+ oxidoreductase, EC 1.5.1.5
   NADP + 5-10-Methylenetetrahydrofolate ⇌ NADPH + 5-10-Methenyltetrahydrofolate  (cytosol)
   Genes: NONO_RS16160

3. 5,10-Methenyltetrahydrofolate 5-hydrolase(decyclizing), EC 3.5.4.9
   H2O + 5-10-Methenyltetrahydrofolate ⇌ H+ + 10-Formyltetrahydrofolate  (cytosol)
   Genes: NONO_RS16160

4. 5-Formiminotetrahydrofolate ammonia-lyase (cyclizing), EC 4.3.1.4
   NH3 + 5-10-Methenyltetrahydrofolate → 2 H+ + 5-Formiminotetrahydrofolate  (cytosol)
   Genes: NONO_RS16170

5. 5-methyltetrahydrofolate:NAD+ oxidoreductase, EC 1.5.1.20
   NAD + 5-Methyltetrahydrofolate ⇌ NADH + H+ + 5-10-Methylenetetrahydrofolate  (cytosol)
   Genes: NONO_RS30840 and NONO_RS11650

6. 5-Formyltetrahydrofolate cyclo-ligase (ADP-forming), EC 6.3.3.2
   ATP + 5-Formyltetrahydrofolate → ADP + Phosphate + 5-10-Methenyltetrahydrofolate  (cytosol)
   Genes: NONO_RS33320

7. 5,6,7,8-Tetrahydrofolate:NADP+ oxidoreductase, EC 1.5.1.3
   NADP + Tetrahydrofolate ⇌ NADPH + H+ + Dihydrofolate  (cytosol)
   Genes: NONO_RS03710 and NONO_RS14420 and NONO_RS14260 and NONO_RS08110 and NONO_RS33605 and NONO_RS21420 and NONO_RS10915 and NONO_RS01525

8. Dihydrofolate:NADP+ oxidoreductase, EC 1.5.1.3
   NADP + Dihydrofolate ⇌ NADPH + H+ + Folate  (cytosol)
   Genes: NONO_RS03710 and NONO_RS14420 and NONO_RS14260 and NONO_RS08110 and NONO_RS33605 and NONO_RS21420 and NONO_RS10915 and NONO_RS01525